Intracellular source/sink in Phaeodactylum tricornutum CCAP 1055/1
Subsystem of Model_PtHT_1 (jdtibochab/sensitivityAnalysis), a genome-scale metabolic model of Phaeodactylum tricornutum CCAP 1055/1. It holds 1 reaction.

Boundary reactions, cytosol, both ways: Asn X Ser FSLASH Thr l.